Fatty acid biosynthesis - Streptococcus agalactiae 2603 (serotype V)
KEGG pathway sag00061
Organism: Streptococcus agalactiae 2603 (serotype V) (Prokaryotes > Bacteria > Bacilli > Streptococcus)
Derived from the reference map by orthology, which does not show that the pathway is active here.
Class: Metabolism > Lipid metabolism

## Fatty acid biosynthesis, elongation (module M00083, complete in this genome)
(1) Acetyl-[acyl-carrier protein] + Malonyl-[acyl-carrier protein] => Acetoacetyl-[acp]. Acetyl-[acyl-carrier protein] + Malonyl-[acyl-carrier protein] <=> Acetoacetyl-[acp] + CO2 + Acyl-carrier protein (R04355, EC 2.3.1.179). Catalysed by 3-oxoacyl-[acyl-carrier-protein] synthase II: fabF (SAG0349).
(2) Acetoacetyl-[acp] <=> (3R)-3-Hydroxybutanoyl-[acyl-carrier protein]. (3R)-3-Hydroxybutanoyl-[acyl-carrier protein] + NADP+ <=> Acetoacetyl-[acp] + NADPH + H+ (R04533, EC 1.1.1.100). Catalysed by 3-oxoacyl-[acyl-carrier protein] reductase: fabG (SAG0348), SAG1544.
(3) (3R)-3-Hydroxybutanoyl-[acyl-carrier protein] <=> But-2-enoyl-[acyl-carrier protein]. (3R)-3-Hydroxybutanoyl-[acyl-carrier protein] <=> But-2-enoyl-[acyl-carrier protein] + H2O (R04428, EC 4.2.1.59). Catalysed by 3-hydroxyacyl-[acyl-carrier-protein] dehydratase: SAG0666, fabZ (SAG0351).
(4) But-2-enoyl-[acyl-carrier protein] <=> Butyryl-[acp]. Butyryl-[acp] + NAD+ <=> But-2-enoyl-[acyl-carrier protein] + NADH + H+ (R04429, EC 1.3.1.9). Catalysed by enoyl-[acyl-carrier protein] reductase II: fabK (SAG0346).
(5) Butyryl-[acp] + Malonyl-[acyl-carrier protein] => 3-Oxohexanoyl-[acp]. Butyryl-[acp] + Malonyl-[acyl-carrier protein] <=> 3-Oxohexanoyl-[acp] + CO2 + Acyl-carrier protein (R04952, EC 2.3.1.179). Catalysed by 3-oxoacyl-[acyl-carrier-protein] synthase II: fabF.
(6) 3-Oxohexanoyl-[acp] <=> (3R)-3-Hydroxyhexanoyl-[acyl-carrier protein]. (3R)-3-Hydroxyhexanoyl-[acyl-carrier protein] + NADP+ <=> 3-Oxohexanoyl-[acp] + NADPH + H+ (R04953, EC 1.1.1.100). Catalysed by 3-oxoacyl-[acyl-carrier protein] reductase: fabG, SAG1544.
(7) (3R)-3-Hydroxyhexanoyl-[acyl-carrier protein] <=> trans-Hex-2-enoyl-[acp]. (3R)-3-Hydroxyhexanoyl-[acyl-carrier protein] <=> trans-Hex-2-enoyl-[acp] + H2O (R04954, EC 4.2.1.59). Catalysed by 3-hydroxyacyl-[acyl-carrier-protein] dehydratase: SAG0666, fabZ.
(8) trans-Hex-2-enoyl-[acp] <=> Hexanoyl-[acp]. Hexanoyl-[acp] + NAD+ <=> trans-Hex-2-enoyl-[acp] + NADH + H+ (R04955, EC 1.3.1.9). Catalysed by enoyl-[acyl-carrier protein] reductase II: fabK.
(9) Hexanoyl-[acp] + Malonyl-[acyl-carrier protein] => 3-Oxooctanoyl-[acp]. Hexanoyl-[acp] + Malonyl-[acyl-carrier protein] <=> 3-Oxooctanoyl-[acp] + CO2 + Acyl-carrier protein (R04957, EC 2.3.1.179). Catalysed by 3-oxoacyl-[acyl-carrier-protein] synthase II: fabF.
(10) 3-Oxooctanoyl-[acp] <=> (3R)-3-Hydroxyoctanoyl-[acyl-carrier protein]. (3R)-3-Hydroxyoctanoyl-[acyl-carrier protein] + NADP+ <=> 3-Oxooctanoyl-[acp] + NADPH + H+ (R04536, EC 1.1.1.100). Catalysed by 3-oxoacyl-[acyl-carrier protein] reductase: fabG, SAG1544.
(11) (3R)-3-Hydroxyoctanoyl-[acyl-carrier protein] <=> trans-Oct-2-enoyl-[acp]. (3R)-3-Hydroxyoctanoyl-[acyl-carrier protein] <=> trans-Oct-2-enoyl-[acp] + H2O (R04537, EC 4.2.1.59). Catalysed by 3-hydroxyacyl-[acyl-carrier-protein] dehydratase: SAG0666, fabZ.
(12) trans-Oct-2-enoyl-[acp] <=> Octanoyl-[acp]. Octanoyl-[acp] + NAD+ <=> trans-Oct-2-enoyl-[acp] + NADH + H+ (R04958, EC 1.3.1.9). Catalysed by enoyl-[acyl-carrier protein] reductase II: fabK.
(13) Octanoyl-[acp] + Malonyl-[acyl-carrier protein] => 3-Oxodecanoyl-[acp]. Octanoyl-[acp] + Malonyl-[acyl-carrier protein] <=> 3-Oxodecanoyl-[acp] + CO2 + Acyl-carrier protein (R04960, EC 2.3.1.179). Catalysed by 3-oxoacyl-[acyl-carrier-protein] synthase II: fabF.
(14) 3-Oxodecanoyl-[acp] <=> (3R)-3-Hydroxydecanoyl-[acyl-carrier protein]. (3R)-3-Hydroxydecanoyl-[acyl-carrier protein] + NADP+ <=> 3-Oxodecanoyl-[acp] + NADPH (R04534, EC 1.1.1.100). Catalysed by 3-oxoacyl-[acyl-carrier protein] reductase: fabG, SAG1544.
(15) (3R)-3-Hydroxydecanoyl-[acyl-carrier protein] <=> trans-Dec-2-enoyl-[acp]. (3R)-3-Hydroxydecanoyl-[acyl-carrier protein] <=> trans-Dec-2-enoyl-[acp] + H2O (R04535, EC 4.2.1.59). Catalysed by 3-hydroxyacyl-[acyl-carrier-protein] dehydratase: SAG0666, fabZ.
(16) trans-Dec-2-enoyl-[acp] <=> Decanoyl-[acp]. Decanoyl-[acp] + NAD+ <=> trans-Dec-2-enoyl-[acp] + NADH + H+ (R04961, EC 1.3.1.9). Catalysed by enoyl-[acyl-carrier protein] reductase II: fabK.
(17) Decanoyl-[acp] + Malonyl-[acyl-carrier protein] => 3-Oxododecanoyl-[acp]. Decanoyl-[acp] + Malonyl-[acyl-carrier protein] <=> 3-Oxododecanoyl-[acp] + CO2 + Acyl-carrier protein (R04963, EC 2.3.1.179). Catalysed by 3-oxoacyl-[acyl-carrier-protein] synthase II: fabF.
(18) 3-Oxododecanoyl-[acp] <=> (3R)-3-Hydroxydodecanoyl-[acyl-carrier protein]. (3R)-3-Hydroxydodecanoyl-[acyl-carrier protein] + NADP+ <=> 3-Oxododecanoyl-[acp] + NADPH + H+ (R04964, EC 1.1.1.100). Catalysed by 3-oxoacyl-[acyl-carrier protein] reductase: fabG, SAG1544.
(19) (3R)-3-Hydroxydodecanoyl-[acyl-carrier protein] <=> trans-Dodec-2-enoyl-[acp]. (3R)-3-Hydroxydodecanoyl-[acyl-carrier protein] <=> trans-Dodec-2-enoyl-[acp] + H2O (R04965, EC 4.2.1.59). Catalysed by 3-hydroxyacyl-[acyl-carrier-protein] dehydratase: SAG0666, fabZ.
(20) trans-Dodec-2-enoyl-[acp] <=> Dodecanoyl-[acyl-carrier protein]. Dodecanoyl-[acyl-carrier protein] + NAD+ <=> trans-Dodec-2-enoyl-[acp] + NADH + H+ (R04724, EC 1.3.1.9). Catalysed by enoyl-[acyl-carrier protein] reductase II: fabK.
(21) Dodecanoyl-[acyl-carrier protein] + Malonyl-[acyl-carrier protein] => 3-Oxotetradecanoyl-[acp]. Dodecanoyl-[acyl-carrier protein] + Malonyl-[acyl-carrier protein] <=> 3-Oxotetradecanoyl-[acp] + CO2 + Acyl-carrier protein (R04726, EC 2.3.1.179). Catalysed by 3-oxoacyl-[acyl-carrier-protein] synthase II: fabF.
(22) 3-Oxotetradecanoyl-[acp] <=> (3R)-3-Hydroxytetradecanoyl-[acyl-carrier protein]. (3R)-3-Hydroxytetradecanoyl-[acyl-carrier protein] + NADP+ <=> 3-Oxotetradecanoyl-[acp] + NADPH + H+ (R04566, EC 1.1.1.100). Catalysed by 3-oxoacyl-[acyl-carrier protein] reductase: fabG, SAG1544.
(23) (3R)-3-Hydroxytetradecanoyl-[acyl-carrier protein] <=> trans-Tetradec-2-enoyl-[acp]. (3R)-3-Hydroxytetradecanoyl-[acyl-carrier protein] <=> trans-Tetradec-2-enoyl-[acp] + H2O (R04568, EC 4.2.1.59). Catalysed by 3-hydroxyacyl-[acyl-carrier-protein] dehydratase: SAG0666, fabZ.
(24) trans-Tetradec-2-enoyl-[acp] <=> Tetradecanoyl-[acp]. Tetradecanoyl-[acp] + NAD+ <=> trans-Tetradec-2-enoyl-[acp] + NADH + H+ (R04966, EC 1.3.1.9). Catalysed by enoyl-[acyl-carrier protein] reductase II: fabK.
(25) Tetradecanoyl-[acp] + Malonyl-[acyl-carrier protein] => 3-Oxohexadecanoyl-[acp]. Tetradecanoyl-[acp] + Malonyl-[acyl-carrier protein] <=> 3-Oxohexadecanoyl-[acp] + CO2 + Acyl-carrier protein (R04968, EC 2.3.1.179). Catalysed by 3-oxoacyl-[acyl-carrier-protein] synthase II: fabF.
(26) 3-Oxohexadecanoyl-[acp] <=> (3R)-3-Hydroxypalmitoyl-[acyl-carrier protein]. (3R)-3-Hydroxypalmitoyl-[acyl-carrier protein] + NADP+ <=> 3-Oxohexadecanoyl-[acp] + NADPH + H+ (R04543, EC 1.1.1.100). Catalysed by 3-oxoacyl-[acyl-carrier protein] reductase: fabG, SAG1544.
(27) (3R)-3-Hydroxypalmitoyl-[acyl-carrier protein] <=> trans-Hexadec-2-enoyl-[acp]. (3R)-3-Hydroxypalmitoyl-[acyl-carrier protein] <=> trans-Hexadec-2-enoyl-[acp] + H2O (R04544, EC 4.2.1.59). Catalysed by 3-hydroxyacyl-[acyl-carrier-protein] dehydratase: SAG0666, fabZ.
(28) trans-Hexadec-2-enoyl-[acp] <=> Hexadecanoyl-[acp]. Hexadecanoyl-[acp] + NAD+ <=> trans-Hexadec-2-enoyl-[acp] + NADH + H+ (R04969, EC 1.3.1.9). Catalysed by enoyl-[acyl-carrier protein] reductase II: fabK.

## Fatty acid biosynthesis, initiation (module M00082, complete in this genome)
(1) Acetyl-CoA <=> Malonyl-CoA. ATP + Acetyl-CoA + HCO3- <=> ADP + Orthophosphate + Malonyl-CoA (R00742, EC 6.4.1.2). Catalysed by acetyl-CoA carboxylase, biotin carboxylase subunit: accC (SAG0352); acetyl-CoA carboxylase carboxyl transferase subunit alpha: accA (SAG0354); acetyl-CoA carboxylase carboxyl transferase subunit beta: accD (SAG0353); acetyl-CoA carboxylase biotin carboxyl carrier protein: accB (SAG0350).
(2) Malonyl-CoA => Malonyl-[acyl-carrier protein]. Malonyl-CoA + Acyl-carrier protein <=> CoA + Malonyl-[acyl-carrier protein] (R01626, EC 2.3.1.39). Catalysed by [acyl-carrier-protein] S-malonyltransferase: fabD (SAG0347).
(3) From the substrate of step 1: Acetyl-CoA => Acetyl-[acyl-carrier protein]. Reaction R01624. No gene is listed for this step.
(4) Acetyl-[acyl-carrier protein] + Malonyl-[acyl-carrier protein] => Acetoacetyl-[acp]. Reaction R04355 (fabF), as in step 1 of module M00083.
* Alternative to steps 3-4: Acetyl-CoA + Malonyl-[acyl-carrier protein] => Acetoacetyl-[acp]. Acetyl-CoA + Malonyl-[acyl-carrier protein] <=> Acetoacetyl-[acp] + CoA + CO2 (R10707, EC 2.3.1.180). Catalysed by 3-oxoacyl-[acyl-carrier-protein] synthase III: fabH (SAG0344).

## Further reactions
* Hexadecanoic acid => Palmitoyl-CoA. ATP + Hexadecanoic acid + CoA <=> AMP + Palmitoyl-CoA + Diphosphate (R01280, EC 6.2.1.3). Catalysed by long-chain-fatty-acid---CoA ligase: SAG0467.
* Acyl-[acyl-carrier protein] + Malonyl-[acyl-carrier protein] => 3-Oxoacyl-[acyl-carrier protein]. Acyl-[acyl-carrier protein] + Malonyl-[acyl-carrier protein] <=> 3-Oxoacyl-[acyl-carrier protein] + CO2 + Acyl-carrier protein (R02768, EC 2.3.1.179). Catalysed by 3-oxoacyl-[acyl-carrier-protein] synthase II: fabF.
* 3-Oxoacyl-[acyl-carrier protein] <=> (3R)-3-Hydroxyacyl-[acyl-carrier protein]. (3R)-3-Hydroxyacyl-[acyl-carrier protein] + NADP+ <=> 3-Oxoacyl-[acyl-carrier protein] + NADPH + H+ (R02767, EC 1.1.1.100). Catalysed by 3-oxoacyl-[acyl-carrier protein] reductase: fabG, SAG1544.
* (3R)-3-Hydroxyacyl-[acyl-carrier protein] <=> trans-2,3-Dehydroacyl-[acyl-carrier protein]. (3R)-3-Hydroxyacyl-[acyl-carrier protein] <=> trans-2,3-Dehydroacyl-[acyl-carrier protein] + H2O (R10208, EC 4.2.1.59). Catalysed by 3-hydroxyacyl-[acyl-carrier-protein] dehydratase: SAG0666, fabZ.
* trans-2,3-Dehydroacyl-[acyl-carrier protein] <=> Acyl-[acyl-carrier protein]. Acyl-[acyl-carrier protein] + NAD+ <=> trans-2,3-Dehydroacyl-[acyl-carrier protein] + NADH + H+ (R01403, EC 1.3.1.9). Catalysed by enoyl-[acyl-carrier protein] reductase II: fabK.
* Hexadecanoyl-[acp] + Malonyl-[acyl-carrier protein] => 3-Oxostearoyl-[acp]. Hexadecanoyl-[acp] + Malonyl-[acyl-carrier protein] <=> 3-Oxostearoyl-[acp] + Acyl-carrier protein + CO2 (R07762, EC 2.3.1.179). Catalysed by 3-oxoacyl-[acyl-carrier-protein] synthase II: fabF.
* 3-Oxostearoyl-[acp] <=> (3R)-3-Hydroxyoctadecanoyl-[acyl-carrier protein]. 3-Oxostearoyl-[acp] + NADPH + H+ <=> (3R)-3-Hydroxyoctadecanoyl-[acyl-carrier protein] + NADP+ (R07763, EC 1.1.1.100). Catalysed by 3-oxoacyl-[acyl-carrier protein] reductase: fabG, SAG1544.
* (3R)-3-Hydroxyoctadecanoyl-[acyl-carrier protein] <=> (2E)-Octadecenoyl-[acp]. (3R)-3-Hydroxyoctadecanoyl-[acyl-carrier protein] <=> (2E)-Octadecenoyl-[acp] + H2O (R07764, EC 2.3.1.-, 4.2.1.-). Catalysed by 3-hydroxyacyl-[acyl-carrier-protein] dehydratase: SAG0666, fabZ.
* (2E)-Octadecenoyl-[acp] <=> Octadecanoyl-[acyl-carrier protein]. (2E)-Octadecenoyl-[acp] + NADH + H+ <=> Octadecanoyl-[acyl-carrier protein] + NAD+ (R07765, EC 1.3.1.9). Catalysed by enoyl-[acyl-carrier protein] reductase II: fabK.
* trans-Dec-2-enoyl-[acp] <=> cis-Dec-3-enoyl-[acp] (R07639, EC 5.3.3.14). Catalysed by trans-2-decenoyl-[acyl-carrier protein] isomerase: SAG0342.
* Long-chain fatty acid => Long-chain acyl-CoA. ATP + Long-chain fatty acid + CoA <=> AMP + Diphosphate + Long-chain acyl-CoA (R00390, EC 6.2.1.3). Catalysed by long-chain-fatty-acid---CoA ligase: SAG0467.

## Other genes on the map
* acpP (SAG0345): acyl carrier protein [K02078]
* acpP-1 (SAG0023): acyl carrier protein [K02078]
* SAG0665: acyl carrier protein AcpC [K02078]

## Modules complete in this genome
* beta-Oxidation, acyl-CoA synthesis (M00086)
* Fatty acid biosynthesis, initiation (M00082)
* Fatty acid biosynthesis, elongation (M00083)
